AGORA2 Escherichia coli KTE68: Thiamine metabolism
Organism: Escherichia coli KTE68
15 reactions and 22 genes.

1. 4-amino-5-hydroxymethyl-2-methylpyrimidine synthetase
   5-amino-1-(5-phospho-D-ribosyl)imidazole + H2O → 4-Amino-5-hydroxymethyl-2-methylpyrimidine + glycolaldehyde + 0.5 O2 + phosphate  (cytosol)
   Genes: A1U9_RS00065

2. hydroxymethylpyrimidine kinase (ATP), EC 2.7.1.49
   4-Amino-5-hydroxymethyl-2-methylpyrimidine + ATP → 4-Amino-2-methyl-5-phosphomethylpyrimidine + ADP + H+  (cytosol)
   Genes: A1U9_RS10315

3. phosphomethylpyrimidine kinase, EC 2.7.4.7
   4-Amino-2-methyl-5-phosphomethylpyrimidine + ATP → 2-Methyl-4-amino-5-hydroxymethylpyrimidine diphosphate + ADP  (cytosol)
   Genes: 1182675.3.2472_18.peg

4. thiamine-phosphate diphosphorylase, EC 2.5.1.3
   2-Methyl-4-amino-5-hydroxymethylpyrimidine diphosphate + 4-Methyl-5-(2-phosphoethyl)-thiazole + H+ → Diphosphate + Thiamin monophosphate  (cytosol)
   Genes: A1U9_RS00070

5. Thiamin Phosphatase, EC 3.1.3.1, 3.1.3.100, 3.1.3.2
   H2O + Thiamin monophosphate → phosphate + Thiamin  (cytosol)
   Genes: WP_001309561.1

6. thiamine kinase, EC 2.7.1.89
   ATP + Thiamin → ADP + H+ + Thiamin monophosphate  (cytosol)
   Genes: A1U9_RS20940 or WP_001116587.1

7. thiamine-phosphate kinase, EC 2.7.4.16
   ATP + Thiamin monophosphate → ADP + Thiamine diphosphate  (cytosol)
   Genes: A1U9_RS24740 or WP_000742099.1

8. Thiamine-phosphate diphosphorylase
   2-Methyl-4-amino-5-hydroxymethylpyrimidine diphosphate + 4-Methyl-5-[2-(phosphonooxy)ethyl]-1,3-thiazole-2-carboxylate + 2 H+ ⇌ CO2 + Diphosphate + Thiamin monophosphate  (cytosol)
   Genes: 1182675.3.4657_5.peg

9. thiaminase, EC 3.5.99.2
   H2O + Thiamin → 4-Amino-5-hydroxymethyl-2-methylpyrimidine + 4-Methyl-5-(2-hydroxyethyl)-thiazole + H+  (cytosol)
   Genes: A1U9_RS23260 or WP_001237072.1

10. hydroxyethylthiazole kinase, EC 2.7.1.50
   4-Methyl-5-(2-hydroxyethyl)-thiazole + ATP → 4-Methyl-5-(2-phosphoethyl)-thiazole + ADP + H+  (cytosol)
   Genes: A1U9_RS10310 or WP_001195596.1

11. 4-amino-2-methyl-5-phosphomethylpyrimidine synthetase
   5-amino-1-(5-phospho-D-ribosyl)imidazole + H2O + NAD+ → 4-Amino-2-methyl-5-phosphomethylpyrimidine + 2 Formate + 3 H+ + NADH  (cytosol)

12. 4-amino-2-methyl-5-phosphomethylpyrimidine synthetase
   5-amino-1-(5-phospho-D-ribosyl)imidazole + S-Adenosyl-L-methionine → 4-Amino-2-methyl-5-phosphomethylpyrimidine + carbon monoxide + 5-Deoxyadenosine + Formate + 2 H+ + L-methionine  (cytosol)
   Genes: 1182675.3.4658_16.peg

13. tRNA uracil 4-sulfurtransferase
   Adenylyl-[ThiS protein] + S-sulfanylcysteine-[IscS protein] + NADPH ⇌ AMP + HS-[IscS protein] + NADP+ + Thiocarboxy-[ThiS protein]  (cytosol)
   Genes: 1182675.3.234_15.peg

14. Thiazole synthase
   1-deoxy-D-xylulose 5-phosphate + Iminoglycine + Thiocarboxy-[ThiS protein] ⇌ 2-[(2R,5Z)-2-Carboxy-4-methylthiazol-5(2H)-ylidene]ethyl phosphate + 2 H2O + H+ + [ThiS protein]  (cytosol)
   Genes: 1182675.3.4654.peg

15. thiazole phosphate synthesis
   ATP + L-cysteine + 1-deoxy-D-xylulose 5-phosphate + L-tyrosine → 4-Hydroxy-benzyl alcohol + 4-Methyl-5-(2-phosphoethyl)-thiazole + L-alanine + AMP + CO2 + H2O + H+ + Diphosphate  (cytosol)
   Genes: A1U9_RS00085 and unknown gene and (A1U9_RS00080 or WP_001166230.1) and WP_000144587.1 and unknown gene and A1U9_RS00075

Genes: A1U9_RS00065, 1182675.3.4658_16.peg, 1182675.3.4654.peg, A1U9_RS10310, WP_001195596.1, A1U9_RS10315, 1182675.3.2472_18.peg, 1182675.3.234_15.peg, WP_001309561.1, A1U9_RS00085, A1U9_RS00080, WP_001166230.1, WP_000144587.1, A1U9_RS00075, A1U9_RS20940, WP_001116587.1, A1U9_RS23260, WP_001237072.1, A1U9_RS24740, WP_000742099.1, A1U9_RS00070, 1182675.3.4657_5.peg